SRR9275404.asm1 (Gibbons-Lab/2021_microbiome_course_data): Methylglyoxal Metabolism
Organism: an organism or community that the file does not name
5 reactions and 6 genes.
The model file names no subsystems; reactions are grouped by the subsystem or pathway that their identifiers have in BiGG, VMH, KEGG or MetaCyc, so a group may be only a fragment of its pathway.

1. Aminoacetone:oxygen oxidoreductase(deaminating)(flavin-containing) (AACTOOR), EC 1.4.3.21, 1.4.3.4, 1.4.3.6
   Aminoacetone + H2O + O2 -> Hydrogen peroxide + Methylglyoxal + Ammonium  (cytosol)

2. Aldose reductase (methylglyoxal) (ALR2), EC 1.1.1.-
   H+ + Methylglyoxal + Nicotinamide adenine dinucleotide phosphate - reduced -> Acetol cytosol + Nicotinamide adenine dinucleotide phosphate  (cytosol)
   Genes: k141_130_68 or k141_38_132 or k141_49_42 or k141_7_4

3. Hydroxyacylglutathione hydrolase (GLYOX), EC 3.1.2.6
   H2O + (R)-S-Lactoylglutathione -> Reduced glutathione + H+ + D-Lactate  (cytosol)
   Genes: k141_37_68

4. Lacaldehyde reductase (R-propane-1,2-diol forming) (LCARR), EC 1.1.1.77
   H+ + D-Lactaldehyde + Nicotinamide adenine dinucleotide - reduced <-> (R)-Propane-1,2-diol + Nicotinamide adenine dinucleotide  (cytosol)
   Genes: k141_49_52

5. Methylglyoxal synthase (MGSA), EC 4.2.3.3
   Dihydroxyacetone phosphate -> Methylglyoxal + Phosphate  (cytosol)
   Genes: none (spontaneous)

Genes: k141_130_68, k141_38_132, k141_49_42, k141_7_4, k141_37_68, k141_49_52